One subsystem of The Consensus Genome-Scale Metabolic Model of Yeast (hongzhonglu/digital_cell_course), a genome-scale metabolic model of Saccharomyces cerevisiae S288C: 9 reactions and 10 genes.

reaction | equation | compartment | EC | gene rule | PMID
2-dehydropantoate 2-reductase | 2-dehydropantoate + H+ + NADPH -> (R)-pantoate + NADP(+) | cytoplasm | 1.1.1.169 | PAN5 [YHR063C] | -
pantothenate synthase | (R)-pantoate + ATP + beta-alanine -> (R)-pantothenate + AMP + diphosphate + H+ | cytoplasm | 6.3.2.1 | PAN6 [YIL145C] | -
pantothenate kinase | (R)-pantothenate + ATP -> (R)-4'-phosphopantothenic acid + ADP + H+ | cytoplasm | 2.7.1.33 | CAB1 [YDR531W] | -
phosphopantothenate-cysteine ligase | (R)-4'-phosphopantothenic acid + CTP + L-cysteine -> CMP + diphosphate + H+ + N-[(R)-4-phosphonopantothenoyl]-L-cysteine | cytoplasm | 6.3.2.5 | CAB2 [YIL083C] | -
phosphopantothenoylcysteine decarboxylase | H+ + N-[(R)-4-phosphonopantothenoyl]-L-cysteine -> carbon dioxide + pantetheine 4'-phosphate | cytoplasm | 4.1.1.36 | CAB3 [YKL088W] and SIS2 [YKR072C] and VHS3 [YOR054C] | -
pantetheine-phosphate adenylyltransferase | ATP + H+ + pantetheine 4'-phosphate -> 3'-dephospho-CoA + diphosphate | cytoplasm | 2.7.7.3 | CAB4 [YGR277C] | 19266201
dephospho-CoA kinase | 3'-dephospho-CoA + ATP -> ADP + coenzyme A + H+ | cytoplasm | - | CAB5 [YDR196C] | -
3-methyl-2-oxobutanoate hydroxymethyltransferase | 3-methyl-2-oxobutanoate + 5,10-methylenetetrahydrofolate + H2O -> 2-dehydropantoate + THF | mitochondrion | 2.1.2.11 | ECM31 [YBR176W] | -
panthetheine-phosphate adenylyltransferase | ATP + H+ + pantetheine 4'-phosphate -> 3'-dephospho-CoA + diphosphate | mitochondrion | - | - | -

Subsystem: Pantothenate and coa biosynthesis